Cardiolipin Biosynthesis CL(10:0/17:0/19:0/a-21:0) (SMP0600301)

Organism: Rattus norvegicus
Category: Metabolite Pathway / Metabolic
Propagated by homology from SMP0178440

Summary:
Cardiolipin (CL) is an important component of the inner mitochondrial membrane where it constitutes about 20% of the total lipid composition. It is essential for the optimal function of numerous enzymes that are involved in mitochondrial energy metabolism (Wikipedia). Cardiolipin biosynthesis occurs mainly in the mitochondria, but there also exists an alternative synthesis route for CDP-diacylglycerol that takes place in the endoplasmic reticulum. This second route may supplement this pathway. All membrane-localized enzymes are coloured dark green in the image. First, dihydroxyacetone phosphate (or glycerone phosphate) from glycolysis is used by the cytosolic enzyme glycerol-3-phosphate dehydrogenase [NAD(+)] to synthesize sn-glycerol 3-phosphate. Second, the mitochondrial outer membrane enzyme glycerol-3-phosphate acyltransferase esterifies an acyl-group to the sn-1 position of sn-glycerol 3-phosphate to form 1-acyl-sn-glycerol 3-phosphate (lysophosphatidic acid or LPA). Third, the enzyme 1-acyl-sn-glycerol-3-phosphate acyltransferase converts LPA into phosphatidic acid (PA or 1,2-diacyl-sn-glycerol 3-phosphate) by esterifying an acyl-group to the sn-2 position of the glycerol backbone. PA is then transferred to the inner mitochondrial membrane to continue cardiolipin synthesis. Fourth, magnesium-dependent phosphatidate cytidylyltransferase catalyzes the conversion of PA into CDP-diacylglycerol. Fifth, CDP-diacylglycerol--glycerol-3-phosphate 3-phosphatidyltransferase synthesizes phosphatidylglycerophosphate (PGP). Sixth, phosphatidylglycerophosphatase and protein-tyrosine phosphatase dephosphorylates PGP to form phosphatidylglycerol (PG). Last, cardiolipin synthase catalyzes the synthesis of cardiolipin by transferring a phosphatidyl group from a second CDP-diacylglycerol to PG. It requires a divalent metal cation cofactor.

References:
PMID 15057822, PMID 22673903, PMID 15489334, PMID 15632090